Terpenoid backbone biosynthesis in an organism or community that the file does not name
Subsystem of bin30.mdl (vicru93/Community-scale-metabolic-modelling-in-AD), a genome-scale metabolic model of an organism or community that the file does not name. It holds 11 reactions and 12 genes.
The model file names no subsystems; reactions are grouped by the subsystem or pathway that their identifiers have in BiGG, VMH, KEGG or MetaCyc, so a group may be only a fragment of its pathway.

1. CTP: 2-C-Methyl-D-erythritol 4-phosphate cytidylyltransferase (rxn03907_c0), EC 2.7.7.60
   CTP + 2-C-methyl-D-erythritol4-phosphate -> PPi + 4--cytidine5-diphospho-2-C-methyl-D-erythritol  (cytosol)
   Genes: bin30.fa_assembly.RAST.CDS.1998_mRNA and bin30.fa_assembly.RAST.CDS.1998

2. ATP:4-(Cytidine 5'-diphospho)-2-C-methyl-D-erythritol 2-phosphotransferase (rxn03908_c0), EC 2.7.1.148
   ATP + 4--cytidine5-diphospho-2-C-methyl-D-erythritol -> ADP + H+ + 2-phospho-4--cytidine5-diphospho-2-C-methyl-D-erythritol  (cytosol)
   Genes: bin30.fa_assembly.RAST.CDS.1941_mRNA and bin30.fa_assembly.RAST.CDS.1941

3. 2-Phospho-4-(cytidine 5'-diphospho)-2-C-methyl-D-erythritol CMP-lyase (cyclizing) (rxn03910_c0), EC 4.6.1.12
   2-phospho-4--cytidine5-diphospho-2-C-methyl-D-erythritol <-> CMP + 2-C-methyl-D-erythritol2-4-cyclodiphosphate  (cytosol)
   Genes: bin30.fa_assembly.RAST.CDS.1999_mRNA and bin30.fa_assembly.RAST.CDS.1999

4. (R)-Mevalonate:NADP+ oxidoreductase (CoA acylating) (rxn01501_c0), EC 1.1.1.34
   2 NADPH + 2 H+ + HMG-CoA -> Mevalonic acid + 2 NADP + CoA  (cytosol)

5. ATP:(R)-mevalonate 5-phosphotransferase (rxn01607_c0), EC 2.7.1.36
   ATP + Mevalonic acid -> 5-phosphomevalonate + ADP + H+  (cytosol)

6. ATP:(R)-5-phosphomevalonate phosphotransferase (rxn02322_c0), EC 2.7.4.2
   ATP + H+ + 5-phosphomevalonate -> ADP + 5-diphosphomevalonate  (cytosol)

7. ATP:(R)-5-diphosphomevalonate carboxy-lyase (adding ATP; isopentenyl-diphosphate-forming) (rxn00829_c0), EC 4.1.1.33
   5-diphosphomevalonate + ATP -> ADP + Phosphate + CO2 + Isopentenyldiphosphate  (cytosol)

8. Isopentenyl-diphosphate delta3-delta2-isomerase (rxn00830_c0), EC 5.3.3.2
   Isopentenyldiphosphate <-> DMAPP  (cytosol)
   Genes: bin30.fa_assembly.RAST.CDS.863_mRNA and bin30.fa_assembly.RAST.CDS.863

9. Dimethylallyl-diphosphate:isopentenyl-diphosphate (rxn01213_c0), EC 2.5.1.1
   Isopentenyldiphosphate + DMAPP -> PPi + H+ + Geranyldiphosphate  (cytosol)

10. Geranyl-diphosphate:isopentenyl-diphosphate geranyltrans-transferase (rxn01466_c0), EC 2.5.1.10
   Isopentenyldiphosphate + Geranyldiphosphate -> PPi + H+ + Farnesyldiphosphate  (cytosol)
   Genes: bin30.fa_assembly.RAST.CDS.1053 and bin30.fa_assembly.RAST.CDS.1053_mRNA

11. (2E,6E)-farnesyl-diphosphate:isopentenyl-diphosphate farnesyltranstransferase (adding 4 isopentenyl units) (rxn16108_c0), EC 2.5.1.30
   4 Isopentenyldiphosphate + Farnesyldiphosphate -> 4 PPi + 4 H+ + all-trans-Heptaprenyl diphosphate  (cytosol)
   Genes: bin30.fa_assembly.RAST.CDS.1890 and bin30.fa_assembly.RAST.CDS.1890_mRNA

Genes: bin30.fa_assembly.RAST.CDS.863_mRNA, bin30.fa_assembly.RAST.CDS.863, bin30.fa_assembly.RAST.CDS.1999_mRNA, bin30.fa_assembly.RAST.CDS.1999, bin30.fa_assembly.RAST.CDS.1941_mRNA, bin30.fa_assembly.RAST.CDS.1941, bin30.fa_assembly.RAST.CDS.1998_mRNA, bin30.fa_assembly.RAST.CDS.1998, bin30.fa_assembly.RAST.CDS.1053, bin30.fa_assembly.RAST.CDS.1053_mRNA, bin30.fa_assembly.RAST.CDS.1890, bin30.fa_assembly.RAST.CDS.1890_mRNA